One subsystem of AGORA2 Streptococcus agalactiae BSU133, a genome-scale metabolic model of Streptococcus agalactiae BSU133, version 2.01: 34 reactions and 49 genes.

1. 6-phospho-beta-glucosidase, EC 3.2.1.86
   H2O + Salicin 6-phosphate => 2-(Hydroxymethyl)phenol + D-Glucose 6-phosphate  (cytosol)
   Genes: SAG0103_RS113100 or WP_000989485.1 or WP_000215675.1 or SAG0103_RS117055

2. alpha-D-Glucose 6-phosphate ketol-isomerase, EC 5.3.1.9
   D-Glucose 6-phosphate <=> beta-D-glucose 6-phosphate  (cytosol)
   Genes: QOR44_RS02235 or SAG0103_RS119790

3. beta-D-Glucose 6-phosphate ketol-isomerase, EC 5.3.1.9
   beta-D-glucose 6-phosphate <=> D-Fructose 6-phosphate  (cytosol)
   Genes: QOR44_RS02235 or SAG0103_RS119790

4. Phosphofructokinase, EC 2.7.1.11
   ATP + D-Fructose 6-phosphate => ADP + D-Fructose 1,6-bisphosphate + H+  (cytosol)
   Genes: 1105233.3.1665_22.peg

5. Fructose-Bisphosphate Aldolase, EC 4.1.2.13
   D-Fructose 1,6-bisphosphate <=> Dihydroxyacetone phosphate + Glyceraldehyde 3-phosphate  (cytosol)
   Genes: 1105233.3.1729_5.peg

6. Triose-Phosphate Isomerase, EC 5.3.1.1
   Dihydroxyacetone phosphate <=> Glyceraldehyde 3-phosphate  (cytosol)
   Genes: 1105233.3.1516_45.peg

7. glyceraldehyde-3-phosphate dehydrogenase (NADP+) irreversible
   Glyceraldehyde 3-phosphate + H2O + NADP+ => 3-Phospho-D-glycerate + 2 H+ + NADPH  (cytosol)
   Genes: SAG0103_RS112950

8. Phosphoglycerate Kinase, EC 2.7.2.3
   3-Phospho-D-glycerate + ATP <=> 3-Phospho-D-glyceroyl phosphate + ADP  (cytosol)
   Genes: 1105233.3.668_30.peg

9. Glyceraldehyde-3-Phosphate Dehydrogenase, EC 1.2.1.12, 1.2.1.59
   Glyceraldehyde 3-phosphate + NAD+ + phosphate <=> 3-Phospho-D-glyceroyl phosphate + H+ + NADH  (cytosol)

10. D-Glyceraldehyde-3-phosphate:NADP+ oxidoreductase(phosphorylating), EC 1.2.1.13, 1.2.1.59
   Glyceraldehyde 3-phosphate + NADP+ + phosphate <=> 3-Phospho-D-glyceroyl phosphate + H+ + NADPH  (cytosol)
   Genes: 1105233.3.1576_12.peg

11. Phosphoglycerate Mutase, EC 5.4.2.1, 5.4.2.11, 5.4.2.12
   D-Glycerate 2-phosphate <=> 3-Phospho-D-glycerate  (cytosol)
   Genes: 1105233.3.1517_33.peg

12. Fructose-Bisphosphatase, EC 3.1.3.11
   D-Fructose 1,6-bisphosphate + H2O => D-Fructose 6-phosphate + phosphate  (cytosol)
   Genes: 1105233.3.1351_9.peg

13. Glucose-6-Phosphate Isomerase, EC 5.3.1.9
   D-Glucose 6-phosphate <=> D-Fructose 6-phosphate  (cytosol)
   Genes: 1105233.3.154_27.peg

14. Phosphoglucomutase, EC 5.4.2.2, 5.4.2.5, 5.4.2.8
   D-Glucose 1-phosphate <=> D-Glucose 6-phosphate  (cytosol)
   Genes: WP_000222544.1 or QOR44_RS02715 or SAG0103_RS116885

15. Salicin 6 phosphate glucohydrolase, EC 3.2.1.86
   H2O + Salicin 6-phosphate => 2-(Hydroxymethyl)phenol + beta-D-glucose 6-phosphate  (cytosol)
   Genes: (SAG0103_RS117055 or WP_000215675.1 or WP_000989485.1 or SAG0103_RS113100) or (SAG0103_RS113100 or SAG0103_RS117055 or WP_000215675.1 or WP_000989485.1)

16. Arbutin 6-phosphate glucohydrolase, EC 3.2.1.86
   Arbutin 6-phosphate + H2O => D-Glucose 6-phosphate + Hydroquinone  (cytosol)
   Genes: WP_000215675.1 or SAG0103_RS117055 or WP_000989485.1 or SAG0103_RS113100

17. Arbutin 6-phosphate glucohydrolase, EC 3.2.1.86
   Arbutin 6-phosphate + H2O => beta-D-glucose 6-phosphate + Hydroquinone  (cytosol)
   Genes: (WP_000215675.1 or SAG0103_RS117055 or WP_000989485.1 or SAG0103_RS113100) or (SAG0103_RS113100 or WP_000989485.1 or WP_000215675.1 or SAG0103_RS117055)

18. alcohol dehydrogenase (ethanol), EC 1.1.1.1, 1.1.1.71
   Ethanol + NAD+ <=> Acetaldehyde + H+ + NADH  (cytosol)
   Genes: (SAG0103_RS114665 or QOR44_RS07990 or SAG0103_RS114660) or (SAG0103_RS114665 or SAG0103_RS114660 or QOR44_RS07990)

19. Aldehyde Dehydrogenase (Acetaldehyde, NAD), EC 1.2.1.3, 1.2.1.5
   Acetaldehyde + H2O + NAD+ => Acetate + 2 H+ + NADH  (cytosol)
   Genes: WP_000323650.1

20. Acetyl Coenzyme A Synthetase, EC 6.2.1.1
   Acetate + ATP + CoA => Acetyl-CoA + AMP + Diphosphate  (cytosol)

21. pyruvate dehydrogenase (dihydrolipoamide) reversible, EC 2.3.1.12
   S-Acetyldihydrolipoamide + CoA <=> Acetyl-CoA + dihydrolipoamide  (cytosol)
   Genes: SAG0103_RS112675

22. pyruvate dehydrogenase (dihydrolipoamide dehydrogenase), EC 1.8.1.4
   dihydrolipoamide + NAD+ => H+ + lipoamide + NADH  (cytosol)
   Genes: SAG0103_RS112670 or SAG0103_RS112120

23. aldehyde dehydrogenase D glyceraldehyde NAD
   D-Glyceraldehyde + H2O + NAD+ => D-glycerate + 2 H+ + NADH  (cytosol)
   Genes: WP_000323650.1

24. 6-phospho-beta-glucosidase, EC 3.2.1.86
   6-Phospho-beta-D-glucosyl-(1,4)-D-glucose + H2O => D-Glucose 6-phosphate + D-glucose  (cytosol)
   Genes: (SAG0103_RS113100 or WP_000989485.1 or WP_000215675.1 or SAG0103_RS117055) or (SAG0103_RS113100 or WP_000989485.1 or WP_000215675.1 or SAG0103_RS117055)

25. aldose 1-epimerase (glucose), reversible, EC 5.1.3.3
   beta D-glucose <=> D-glucose  (cytosol)
   Genes: SAG0103_RS114365 or SAG0103_RS114360 or WP_000119700.1

26. Hexokinase (D-Glucose:ATP), EC 2.7.1.1, 2.7.1.2
   ATP + D-glucose => ADP + D-Glucose 6-phosphate + H+  (cytosol)
   Genes: QOR44_RS02610 or SAG0103_RS114220

27. Enolase, EC 4.2.1.11
   D-Glycerate 2-phosphate <=> H2O + Phosphoenolpyruvate  (cytosol)
   Genes: 1105233.3.1398_3.peg

28. Pyruvate Kinase, EC 2.7.1.40
   ADP + H+ + Phosphoenolpyruvate => ATP + Pyruvate  (cytosol)
   Genes: 1105233.3.1666_36.peg

29. L-Lactate Dehydrogenase, EC 1.1.1.27
   L-lactate + NAD+ <=> H+ + NADH + Pyruvate  (cytosol)
   Genes: (QOR44_RS04470 or SAG0103_RS112430 or SAG0103_RS112200 or WP_000197055.1) or (QOR44_RS04470 or WP_000197055.1 or SAG0103_RS112200 or SAG0103_RS112430)

30. Pyruvate,phosphate dikinase., EC 2.7.9.1
   ATP + phosphate + Pyruvate => AMP + H+ + Phosphoenolpyruvate + Diphosphate  (cytosol)
   Genes: WP_000448264.1 or SAG0103_RS111580

31. fructose-1-phosphate kinase, EC 2.7.1.56
   ATP + D-Fructose 1-phosphate => ADP + D-Fructose 1,6-bisphosphate + H+  (cytosol)
   Genes: ((WP_000604245.1 or SAG0103_RS117830) and (WP_000640758.1 or SAG0103_RS114955)) or (SAG0103_RS114380 or WP_000136464.1)

32. glucose-1-phosphate adenylyltransferase, EC 2.7.7.27
   ATP + D-Glucose 1-phosphate + H+ => ADP alpha-D-glucoside(2-) + Diphosphate  (cytosol)
   Genes: SAG0103_RS112800 and (SAG0103_RS112805 or WP_000787290.1)

33. ATPD-glucose 6-phosphotransferase, EC 2.7.1.1
   ATP + beta D-glucose => ADP + beta-D-glucose 6-phosphate + H+  (cytosol)
   Genes: QOR44_RS02610 or SAG0103_RS114220

34. Phosphofructokinase, EC 2.7.1.11
   ATP + D-Tagatose 6-phosphate => ADP + H+ + D-Tagatose 1,6-biphosphate  (cytosol)
   Genes: ((SAG0103_RS117830 or WP_000604245.1) and (SAG0103_RS114955 or WP_000640758.1)) or SAG0103_RS112515 or SAG0103_RS117625 or (WP_000136464.1 or SAG0103_RS114380)

Genes: SAG0103_RS113100, WP_000989485.1, WP_000215675.1, SAG0103_RS117055, SAG0103_RS114665, QOR44_RS07990, SAG0103_RS114660, WP_000323650.1, SAG0103_RS112950, 1105233.3.1398_3.peg, 1105233.3.1729_5.peg, 1105233.3.1351_9.peg, WP_000604245.1, SAG0103_RS117830, WP_000640758.1, SAG0103_RS114955, SAG0103_RS114380, WP_000136464.1, QOR44_RS02235, SAG0103_RS119790, SAG0103_RS114365, SAG0103_RS114360, WP_000119700.1, 1105233.3.1576_12.peg, SAG0103_RS112800, SAG0103_RS112805, WP_000787290.1, QOR44_RS02610, SAG0103_RS114220, QOR44_RS04470, SAG0103_RS112430, SAG0103_RS112200, WP_000197055.1, SAG0103_RS112675, SAG0103_RS112670, SAG0103_RS112120, 1105233.3.1665_22.peg, SAG0103_RS112515, SAG0103_RS117625, 1105233.3.154_27.peg, 1105233.3.668_30.peg, 1105233.3.1517_33.peg, WP_000222544.1, QOR44_RS02715, SAG0103_RS116885, WP_000448264.1, SAG0103_RS111580, 1105233.3.1666_36.peg, 1105233.3.1516_45.peg

Subsystem: Glycolysis/gluconeogenesis